One subsystem of EMBL GEMs Bacillus thuringiensis serovar konkukian str 97 27, a genome-scale metabolic model of Bacillus thuringiensis serovar konkukian str 97 27: 8 reactions and 2 genes.
The model file names no subsystems; reactions are grouped by the subsystem or pathway that their identifiers have in BiGG, VMH, KEGG or MetaCyc, so a group may be only a fragment of its pathway.

1. FMN dependent monooxygenase  ethanesulfonate
   O2 + Ethanesulfonate + Flavin mononucleotide reduced -> Acetaldehyde + FMN + H+ + H2O + Sulfite  (cytosol)
   Genes: YP_036986.1

2. Sulfite reductase  NADPH2, EC 1.8.1.2
   4 H+ + 3 NADPH + Sulfite -> 3 H2O + Hydrogen sulfide + 3 NADP+  (cytosol)
   Genes: YP_037304.1

3. FmnRD dependent monooxygenase  methanesulfonate
   Methanesulfonate + O2 + Flavin mononucleotide reduced -> Formaldehyde + FMN + H+ + H2O + Sulfite  (cytosol)
   Genes: YP_036986.1

4. FMN dependent monooxygenase  butanesulfonate
   O2 + Butanesulfonate + Flavin mononucleotide reduced -> Butanal + FMN + H+ + H2O + Sulfite  (cytosol)
   Genes: YP_036986.1

5. FMN dependent monooxygenase  hexanesulfonate
   O2 + Flavin mononucleotide reduced + Hexanesulfonate -> FMN + H+ + H2O + Sulfite + Hexanal  (cytosol)
   Genes: YP_036986.1

6. FMN dependent monooxygenase  taurine
   O2 + Taurine + Flavin mononucleotide reduced -> FMN + H+ + H2O + Sulfite + Aminoacetaldehyde  (cytosol)
   Genes: YP_036986.1

7. FMN dependent monooxygenase  sulfoacetate
   O2 + Flavin mononucleotide reduced + Sulfoacetate -> FMN + Glyoxylate + H+ + H2O + Sulfite  (cytosol)
   Genes: YP_036986.1

8. FMN dependent monooxygenase  isethionate
   O2 + Flavin mononucleotide reduced + Isethionate -> FMN + Glycolaldehyde + H+ + H2O + Sulfite  (cytosol)
   Genes: YP_036986.1

Genes: YP_036986.1, YP_037304.1

Subsystem: Phosphate and sulfur